One subsystem of Path2Models BMID000000140543, a genome-scale metabolic model of Methanobrevibacter smithii (strain PS / ATCC 35061 / DSM 861): 1 reaction and 1 gene.
The model assigns no subsystems; reactions are grouped by the KEGG pathway of their KEGG reaction, so a group may be only a fragment of its pathway. Arrows are two-way because the pipeline did not curate directions.

- 2 H(+) + reduced ferredoxin + H2O + ATP + acetylene <=> oxidized ferredoxin + ADP + phosphate + ethene in the intracellular. reduced ferredoxin:acetylene oxidoreductase (ATP-hydrolysing) (EC 1.18.6.1), encoded by cfbC [Msm_1707].

Subsystem: Chloroalkane and chloroalkene degradation